Nucleotide interconversion in Prevotella histicola JCM 15637 DNF00424
Subsystem of AGORA2 Prevotella histicola JCM 15637 DNF00424, a genome-scale metabolic model of Prevotella histicola JCM 15637 DNF00424, version 2.01. It holds 49 reactions and 23 genes.
Reactions are grouped by the subsystem they have in other AGORA2 strains.

1. 2,3-Cyclic UMP 3-nucleotidohydrolase (23PDE2), EC 3.1.4.16
   2,3-cyclic UMP(1-) + H2O → 3-UMP(2-) + H+  (cytoplasm)
   Genes: JCM15637_RS05610

2. 2,3-Cyclic CMP 3-nucleotidohydrolase (23PDE4), EC 3.1.4.16
   2,3-Cyclic CMP + H2O → 3-cmp + H+  (cytoplasm)
   Genes: JCM15637_RS05610

3. 2,3-Cyclic AMP 3-nucleotidohydrolase (23PDE7), EC 3.1.4.16
   2,3-Cyclic AMP + H2O → 3-AMP(2-) + H+  (cytoplasm)
   Genes: JCM15637_RS05610

4. 2,3-Cyclic GMP 3-nucleotidohydrolase (23PDE9), EC 3.1.4.16
   2,3-Cyclic GMP + H2O → 3-GMP + H+  (cytoplasm)
   Genes: JCM15637_RS05610

5. Adenylate Kinase (ADK1), EC 2.7.4.3
   AMP + ATP ⇌ 2 ADP  (cytoplasm)
   Genes: JCM15637_RS07255

6. ADPribose Diphosphatase (ADPRDP), EC 3.6.1.13
   ADPribose + H2O → AMP + 2 H+ + alpha-D-Ribose 5-phosphate  (cytoplasm)
   Genes: JCM15637_RS01745

7. Adenylosuccinate Synthase (ADSS), EC 6.3.4.4
   L-aspartate + GTP + IMP → N6-(1,2-Dicarboxyethyl)-AMP + GDP + 2 H+ + phosphate  (cytoplasm)
   Genes: JCM15637_RS01785

8. 3, 5-Bisphosphate Nucleotidase (BPNT), EC 3.1.3.7, 3.1.3.97
   H2O + adenosine 3,5-bismonophosphate(4-) → AMP + phosphate  (cytoplasm)

9. ATPcytidine 5-Phosphotransferase (CYTDK1), EC 2.7.1.213, 2.7.1.48
   ATP + Cytidine → ADP + CMP + H+  (cytoplasm)
   Genes: JCM15637_RS10120 or JCM15637_RS05190

10. cytidine kinase (GTP) (CYTDK2), EC 2.7.1.213, 2.7.1.48
   Cytidine + GTP → CMP + GDP + H+  (cytoplasm)
   Genes: JCM15637_RS10120 or JCM15637_RS05190

11. ITPcytidine 5-phosphotransferase (CYTDK3), EC 2.7.4.14
   Cytidine + ITP(3-) → CMP + H+ + IDP(3-)  (cytoplasm)
   Genes: JCM15637_RS10545 or JCM15637_RS02030

12. Cytidylate Kinase (CMP) (CYTK1), EC 2.7.4.14, 2.7.4.25
   ATP + CMP ⇌ ADP + CDP  (cytoplasm)
   Genes: JCM15637_RS02030 or JCM15637_RS10545

13. Nucleoside-Diphosphate Kinase (ATP:CDP) (NDPK3), EC 2.7.4.6
   ATP + CDP ⇌ ADP + CTP  (cytoplasm)

14. ribonucleoside-triphosphate reductase (CTP) (RNTR3), EC 1.17.4.2
   CTP + Reduced thioredoxin → dCTP + H2O + Oxidized thioredoxin  (cytoplasm)
   Genes: JCM15637_RS11435

15. Ribonucleoside-Diphosphate Reductase (CDP) (RNDR3), EC 1.17.4.1
   CDP + Reduced thioredoxin → dCDP + H2O + Oxidized thioredoxin  (cytoplasm)
   Genes: JCM15637_RS03700

16. Cytidylate Kinase (dCMP) (CYTK2), EC 2.7.4.13, 2.7.4.14, 2.7.4.25
   ATP + dCMP ⇌ ADP + dCDP  (cytoplasm)
   Genes: JCM15637_RS10545 or JCM15637_RS02030

17. Deoxyuridine Kinase (ATP:Deoxyuridine) (DURIK1), EC 2.7.1.145, 2.7.1.21
   ATP + Deoxyuridine → ADP + dUMP + H+  (cytoplasm)
   Genes: JCM15637_RS10950

18. Thymidylate Synthase (TMDS), EC 2.1.1.45
   dUMP + 5,10-Methylenetetrahydrofolate → 7,8-Dihydrofolate + dTMP  (cytoplasm)
   Genes: JCM15637_RS01880

19. DTMP Kinase (DTMPK), EC 2.7.4.12, 2.7.4.13, 2.7.4.9
   ATP + dTMP → ADP + dTDP  (cytoplasm)

20. Nucleoside-Diphosphate Kinase (ATP:dTDP) (NDPK4), EC 2.7.4.6
   ATP + dTDP ⇌ ADP + dTTP  (cytoplasm)

21. Deoxyuridine Phosphorylase (DURIPP), EC 2.4.2.1, 2.4.2.2, 2.4.2.3, 2.4.2.4
   Deoxyuridine + phosphate ⇌ 2-Deoxy-D-ribose 1-phosphate + uracil  (cytoplasm)
   Genes: JCM15637_RS11410 or JCM15637_RS02905

22. Guanylate Kinase (GMP:ATP) (GK1), EC 2.7.4.8
   ATP + GMP ⇌ ADP + GDP  (cytoplasm)
   Genes: JCM15637_RS11715

23. IMP Dehydrogenase (IMPD), EC 1.1.1.205
   H2O + IMP + NAD+ → H+ + NADH + Xanthosine 5-phosphate  (cytoplasm)
   Genes: JCM15637_RS09105

24. 5-Nucleotidase (XMP) (NTD10), EC 3.1.3.5
   H2O + Xanthosine 5-phosphate → phosphate + xanthosine  (cytoplasm)
   Genes: JCM15637_RS07315 or JCM15637_RS05610 or JCM15637_RS07320

25. Purine-Nucleoside Phosphorylase (Xanthosine) (PUNP7), EC 2.4.2.-, 2.4.2.1
   phosphate + xanthosine ⇌ alpha-D-Ribose 1-phosphate + Xanthine  (cytoplasm)
   Genes: JCM15637_RS02905 or JCM15637_RS11410

26. Purine-Nucleoside Phosphorylase (Adenosine) (PUNP1), EC 2.4.2.1
   Adenosine + phosphate ⇌ Adenine + alpha-D-Ribose 1-phosphate  (cytoplasm)
   Genes: JCM15637_RS02905 or JCM15637_RS11410

27. Nucleoside-Diphosphate Kinase (ATP:GDP) (NDPK1), EC 2.7.4.6
   ATP + GDP ⇌ ADP + GTP  (cytoplasm)

28. Nucleoside-Diphosphate Kinase (ATP:UDP) (NDPK2), EC 2.7.4.6
   ATP + UDP ⇌ ADP + UTP  (cytoplasm)

29. UTPcytidine 5-phosphotransferase (CYTDK4), EC 2.7.1.48
   Cytidine + UTP → CMP + H+ + UDP  (cytoplasm)
   Genes: JCM15637_RS10120 or JCM15637_RS05190

30. ribonucleoside-triphosphate reductase (UTP) (RNTR4), EC 1.17.4.2
   Reduced thioredoxin + UTP → dUTP + H2O + Oxidized thioredoxin  (cytoplasm)
   Genes: JCM15637_RS11435

31. 5-Nucleotidase (AMP) (NTD7), EC 3.1.3.5
   AMP + H2O → Adenosine + phosphate  (cytoplasm)
   Genes: JCM15637_RS07320 or JCM15637_RS07315 or JCM15637_RS05610

32. 5-Nucleotidase (GMP) (NTD9), EC 3.1.3.5
   GMP + H2O → Guanosine + phosphate  (cytoplasm)
   Genes: JCM15637_RS05610 or JCM15637_RS07315 or JCM15637_RS07320

33. guanosine-3,5-bis(diphosphate) 3-diphosphatase (PPGPPDP), EC 3.1.7.2
   H2O + Guanosine 3,5-bis(diphosphate) → GDP + Diphosphate  (cytoplasm)
   Genes: JCM15637_RS06435

34. Ribonucleoside-Diphosphate Reductase (ADP) (RNDR1), EC 1.17.4.1
   ADP + Reduced thioredoxin → dADP + H2O + Oxidized thioredoxin  (cytoplasm)
   Genes: JCM15637_RS03700

35. guanylate kinase (GMPdATP) (GK2), EC 2.7.4.8
   dATP + GMP ⇌ dADP + GDP  (cytoplasm)
   Genes: JCM15637_RS11715

36. ATP:AMP Phosphotransferase Ec:2.7.4.11 (r0345)
   ATP + dAMP(2-) ⇌ ADP + dADP  (cytoplasm)
   Genes: JCM15637_RS07255

37. Ribonucleoside-Diphosphate Reductase (GDP) (RNDR2), EC 1.17.4.1
   GDP + Reduced thioredoxin → dGDP + H2O + Oxidized thioredoxin  (cytoplasm)
   Genes: JCM15637_RS03700

38. Deoxyguanylate Kinase (dGMP:ATP) (DGK1), EC 2.7.4.12, 2.7.4.13, 2.7.4.8
   ATP + dGMP ⇌ ADP + dGDP  (cytoplasm)
   Genes: JCM15637_RS11715

39. Ribonucleoside-Diphosphate Reductase (UDP) (RNDR4), EC 1.17.4.1
   Reduced thioredoxin + UDP → dUDP + H2O + Oxidized thioredoxin  (cytoplasm)
   Genes: JCM15637_RS03700

40. ribonucleoside-triphosphate reductase (ATP) (RNTR1), EC 1.17.4.2
   ATP + Reduced thioredoxin → dATP + H2O + Oxidized thioredoxin  (cytoplasm)
   Genes: JCM15637_RS11435

41. ribonucleoside-triphosphate reductase (GTP) (RNTR2), EC 1.17.4.2
   GTP + Reduced thioredoxin → dGTP + H2O + Oxidized thioredoxin  (cytoplasm)
   Genes: JCM15637_RS11435

42. Nucleoside triphosphate tripolyhydrolase (NTPTP1), EC 3.1.5.1
   dGTP + H2O → Deoxyguanosine + triphosphate(5-)  (cytoplasm)
   Genes: JCM15637_RS06025 or JCM15637_RS01470

43. ATP:Deoxyguanosine 5-Phosphotransferase (r0456), EC 2.7.1.113
   ATP + Deoxyguanosine → ADP + dGMP + H+  (cytoplasm)
   Genes: (JCM15637_RS01960 or JCM15637_RS01965) and (JCM15637_RS01960 or JCM15637_RS01965)

44. 5-Nucleotidase (dGMP) (NTD8), EC 3.1.3.5, 3.1.3.89
   dGMP + H2O → Deoxyguanosine + phosphate  (cytoplasm)
   Genes: JCM15637_RS07320 or JCM15637_RS07315 or JCM15637_RS05610

45. adenylate kinase (Inorganic triphosphate) (ADK2), EC 2.7.4.3
   AMP + triphosphate(5-) ⇌ ADP + Diphosphate  (cytoplasm)
   Genes: JCM15637_RS07255

46. Thymidine Kinase (ATP:Thymidine) (TMDK1), EC 2.7.1.145, 2.7.1.21
   ATP + Thymidine → ADP + dTMP + H+  (cytoplasm)
   Genes: JCM15637_RS10950

47. UMP Kinase (UMPK), EC 2.7.4.14, 2.7.4.22, 2.7.4.4
   ATP + UMP ⇌ ADP + UDP  (cytoplasm)

48. Deoxyadenosine Kinase (DADNK), EC 2.7.1.145, 2.7.1.74, 2.7.1.76
   ATP + 2-deoxyadenosine → ADP + dAMP(2-) + H+  (cytoplasm)
   Genes: (JCM15637_RS01965 or JCM15637_RS01960) and (JCM15637_RS01965 or JCM15637_RS01960)

49. 5-Nucleotidase (dAMP) (NTD6), EC 3.1.3.5, 3.1.3.89
   dAMP(2-) + H2O → 2-deoxyadenosine + phosphate  (cytoplasm)
   Genes: JCM15637_RS07315 or JCM15637_RS05610 or JCM15637_RS07320

Genes: JCM15637_RS05610, JCM15637_RS07255, JCM15637_RS01745, JCM15637_RS01785, JCM15637_RS10120, JCM15637_RS05190, JCM15637_RS10545, JCM15637_RS02030, JCM15637_RS01965, JCM15637_RS01960, JCM15637_RS11715, JCM15637_RS10950, JCM15637_RS11410, JCM15637_RS02905, JCM15637_RS09105, JCM15637_RS07315, JCM15637_RS07320, JCM15637_RS06025, JCM15637_RS01470, JCM15637_RS06435, JCM15637_RS03700, JCM15637_RS11435, JCM15637_RS01880